arginine and proline metabolism in Caenorhabditis elegans
Subsystem of mergedModel (LewisLabUCSD/celegans_reconciliation), a genome-scale metabolic model of Caenorhabditis elegans. It holds 27 reactions and 20 genes.

reaction | equation | compartment | EC | gene rule | PMID
Arginase | H2O + L-arginine -> Ornithine + Urea | cytosol | - | argn-1 | -
L-ornithine carboxy-lyase (putrescine-forming) | H+ + Ornithine <-> CO2 + Putrescine | cytosol | - | odc-1 | -
Spermidine synthase | S-Adenosylmethioninamine + Putrescine <-> 5-Methylthioadenosine + H+ + Spermidine | cytosol | 2.5.1.16 | spds-1 | -
PTRCAT1 c | Putrescine + Acetyl-CoA <-> 2 H+ + N-Acetylputrescine + Coenzyme A | cytosol | 2.3.1.57 | D2023.4 | -
APRTO2 c | H2O + N-Acetylputrescine + O2 -> Hydrogen peroxide + ammonia + N4-Acetylaminobutanal + H+ | cytosol | 1.4.3.4 | F10E9.12 | -
NABTNO c | H2O + N4-Acetylaminobutanal + Nicotinamide adenine dinucleotide <-> 4-Acetamidobutanoate + 2 H+ + Nicotinamide adenine dinucleotide - reduced | cytosol | 1.2.1.3 | (alh-2) or (alh-1) | -
AABTN c | H2O + 4-Acetamidobutanoate <-> Acetate + 4-Aminobutanoate | cytosol | 3.5.1.63 | - | -
Ornithine decarboxylase | H+ + Ornithine -> CO2 + Putrescine | cytosol | - | odc-1 | -
Arginase | H2O + L-arginine -> Urea + Ornithine | mitochondrion | - | argn-1 | -
Ornithine--oxo-glutarate aminotransferase | 2-Oxoglutarate + Ornithine <-> L-Glutamate 5-semialdehyde + L-glutamate | mitochondrion | - | oatr-1 | -
SPONTPRO RXN m | L-Glutamate 5-semialdehyde <-> H2O + 1-Pyrroline-5-carboxylate + H+ | mitochondrion | - | - | -
L-Proline:NADP+ 5-oxidoreductase | L-proline + Nicotinamide adenine dinucleotide phosphate <-> 1-Pyrroline-5-carboxylate + 2 H+ + Nicotinamide adenine dinucleotide phosphate - reduced | mitochondrion | - | (pycr-4) or (pycr-1) | -
Glutamate-5-semialdehyde dehydrogenase | Phosphate + L-Glutamate 5-semialdehyde + Nicotinamide adenine dinucleotide phosphate <-> L-Glutamate 5-phosphate + H+ + Nicotinamide adenine dinucleotide phosphate - reduced | mitochondrion | 1.2.1.41 | alh-13 | -
Glutamate 5-kinase | L-glutamate + ATP -> L-Glutamate 5-phosphate + H+ + ADP | mitochondrion | 2.7.2.11 | alh-13 | -
Adenosylmethionine decarboxylase | H+ + S-Adenosyl-L-methionine <-> CO2 + S-Adenosylmethioninamine | cytosol | 4.1.1.50 | smd-1 | -
Proline dehydrogenase | L-proline + Flavin adenine dinucleotide oxidized -> 1-Pyrroline-5-carboxylate + Flavin adenine dinucleotide reduced | cytosol | - | prdh-1 | -
SPONTPRO RXN c | L-Glutamate 5-semialdehyde <-> H2O + 1-Pyrroline-5-carboxylate + H+ | cytosol | - | - | -
L-Proline:NADP+ 5-oxidoreductase | L-proline + Nicotinamide adenine dinucleotide phosphate <-> 1-Pyrroline-5-carboxylate + 2 H+ + Nicotinamide adenine dinucleotide phosphate - reduced | cytosol | - | (pycr-4) or (pycr-1) | -
Proline dehydrogenase | L-proline + Flavin adenine dinucleotide oxidized -> 1-Pyrroline-5-carboxylate + Flavin adenine dinucleotide reduced | mitochondrion | - | prdh-1 | -
acetylornithine deacetylase | N-acetyl-L-ornithine + H2O -> Ornithine + Acetate | nucleus | - | (C10C5.4) or (C10C5.5) or (C10C5.3) | -
acetylornithine deacetylase | N-acetyl-L-ornithine + H2O -> Ornithine + Acetate | cytosol | - | (C10C5.4) or (C10C5.5) or (C10C5.3) | -
Glutamate 5-kinase | L-glutamate + ATP -> L-Glutamate 5-phosphate + H+ + ADP | cytosol | 2.7.2.11 | alh-13 | -
Glutamate-5-semialdehyde dehydrogenase | Phosphate + L-Glutamate 5-semialdehyde + Nicotinamide adenine dinucleotide phosphate <-> L-Glutamate 5-phosphate + H+ + Nicotinamide adenine dinucleotide phosphate - reduced | cytosol | 1.2.1.41 | alh-13 | -
NABTNO m | H2O + N4-Acetylaminobutanal + Nicotinamide adenine dinucleotide <-> 4-Acetamidobutanoate + 2 H+ + Nicotinamide adenine dinucleotide - reduced | mitochondrion | 1.2.1.3 | (alh-9) or (alh-2) or (alh-1) | -
proline,2-oxoglutarate-4-dioxygenase | 2-Oxoglutarate + L-proline + O2 <-> CO2 + 4-hydroxy-L-proline + Succinate | cytosol | 1.14.11, 1.14.11.2 | (pdi-2 and dpy-18) or (pdi-2 and phy-2) | -
RXN909 192 c | 4-hydroxy-L-proline + Nicotinamide adenine dinucleotide phosphate -> L-1-Pyrroline-3-hydroxy-5-carboxylate + H+ + Nicotinamide adenine dinucleotide phosphate - reduced | cytosol | - | - | -
RXN909 18 c | L-1-Pyrroline-3-hydroxy-5-carboxylate + H2O -> L-4-Hydroxyglutamate semialdehyde | cytosol | - | - | -

Genes: odc-1, spds-1, argn-1, D2023.4, smd-1, prdh-1, oatr-1, C10C5.4, C10C5.5, C10C5.3, alh-13, F10E9.12, alh-2, alh-1, alh-9, pdi-2, dpy-18, phy-2, pycr-4, pycr-1